MetaCyc:selenate reduction in an organism or community that the file does not name
Subsystem of Model Exported from COBRA Toolbox (emilpaulitz/PCM), a genome-scale metabolic model of an organism or community that the file does not name. It holds 4 reactions and 4 genes.

1. ATP:selenate adenylyltransferase, EC 2.7.7.4
   Adenosine 5-triphosphate + H+, proton + Selenate + 0.413873 prot_Q43870 => Diphosphate, Pyrophosphate + Adenylyl selenate  (chloroplast)
   Genes: At1g19920
   KEGG R04929; MetaNetX MNXR188836
   Note: Imported from aragem model, gpr from Uniprot

2. ATP:selenate adenylyltransferase, EC 2.7.7.4
   Adenosine 5-triphosphate + H+, proton + Selenate + 0.39706 prot_Q9LIK9 => Diphosphate, Pyrophosphate + Adenylyl selenate  (chloroplast)
   Genes: At3g22890
   KEGG R04929; MetaNetX MNXR188836
   Note: Imported from aragem model, gpr from Uniprot

3. ATP:selenate adenylyltransferase, EC 2.7.7.4
   Adenosine 5-triphosphate + H+, proton + Selenate + 0.401466 prot_O23324 => Diphosphate, Pyrophosphate + Adenylyl selenate  (chloroplast)
   Genes: At4g14680
   KEGG R04929; MetaNetX MNXR188836
   Note: Imported from aragem model, gpr from Uniprot

4. ATP:selenate adenylyltransferase, EC 2.7.7.4
   Adenosine 5-triphosphate + H+, proton + Selenate + 0.402207 prot_Q9S7D8 => Diphosphate, Pyrophosphate + Adenylyl selenate  (chloroplast)
   Genes: At5g43780
   KEGG R04929; MetaNetX MNXR188836
   Note: Imported from aragem model, gpr from Uniprot